Path2Models BMID000000141180: Thiamine metabolism
Organism: Spirochaeta coccoides (strain ATCC BAA-1237 / DSM 17374 / SPN1)
5 reactions and 4 genes.
The model assigns no subsystems; reactions are grouped by the KEGG pathway of their KEGG reaction, so a group may be only a fragment of its pathway. Arrows are two-way because the pipeline did not curate directions.

reaction | equation | compartment | EC | gene rule | PMID
MNXR55955_i: ATP:thiamine-diphosphate phosphotransferase | Thiamin triphosphate + ADP ⇌ ATP + Thiamine diphosphate | intracellular | 2.7.4.15, 2.7.6.2 | Spico_0548 | -
MNXR59170_i: ATP:thiamine diphosphotransferase | H(+) + AMP + Thiamine diphosphate ⇌ ATP + Thiamine | intracellular | 2.7.6.2 | Spico_0548 | -
MNXR55944_i: Thiamin-triphosphate phosphohydrolase | Thiamin triphosphate + H2O ⇌ H(+) + Thiamine diphosphate + phosphate | intracellular | 3.6.1.28 | Spico_0548 | -
MNXR48815_i: L-cysteine:[ThiI] sulfurtransferase | L-cysteine zwitterion + [Enzyme]-cysteine ⇌ L-alanine zwitterion + [Enzyme]-S-sulfanylcysteine | intracellular | 2.8.1.7 | Spico_0525 or Spico_1761 | -
MNXR17315_i: R07461 | [Enzyme]-S-sulfanylcysteine + C15813 ⇌ C15814 | intracellular | - | Spico_0524 | -

Genes: Spico_0548, Spico_0524, Spico_0525, Spico_1761